Path2Models BMID000000141319: Peptidoglycan biosynthesis
Organism: Staphylococcus aureus (strain Newman)
17 reactions and 14 genes.
The model assigns no subsystems; reactions are grouped by the KEGG pathway of their KEGG reaction, so a group may be only a fragment of its pathway. Arrows are two-way because the pipeline did not curate directions.

- H(+) + UDP-N-acetylmuramoyl-L-alanyl-D-glutamyl-6-carboxy-L-lysyl-D-alanyl-D-alanine + ADP + phosphate <-> UDP-N-acetylmuramoyl-L-alanyl-D-gamma-glutamyl-meso-2,6-diaminoheptanedioate(4-) + ATP + D-alanyl-D-alanine in the intracellular. UDP-N-acetylmuramoyl-L-alanyl-D-glutamyl-meso-2,6-diaminoheptanedioate:D-alanyl-D-alanine ligase(ADP-forming) (EC 6.3.2.10, 6.3.2.15), encoded by NWMN_1986. KEGG R04617.
- H(+) + D-alanyl-D-alanine + ADP + phosphate <-> 2 D-alanine zwitterion + ATP in the intracellular. D-alanine:D-alanine ligase (ADP-forming) (EC 6.3.2.4), encoded by NWMN_1987. KEGG R01150.
- H(+) + ADP + UDP-N-acetyl-alpha-D-muramoyl-L-alanyl-gamma-D-glutamyl-L-lysyl-D-alanyl-D-alanine + phosphate <-> ATP + D-alanyl-D-alanine + UDP-N-acetylmuramoyl-L-alanyl-D-gamma-glutamyl-L-lysine(3-) in the intracellular. UDP-N-acetylmuramoyl-L-alanyl-D-glutamyl-L-lysine:alanyl-D-alanine ligase (ADP-forming) (EC 6.3.2.10), encoded by NWMN_1986. KEGG R04573.
- H(+) + ADP + UDP-N-acetylmuramoyl-L-alanyl-D-gamma-glutamyl-L-lysine(3-) + phosphate <-> ATP + L-lysinium(1+) + UDP-N-acetylmuramoyl-L-alanyl-D-glutamate(4-) in the intracellular. UDP-N-acetylmuramoyl-L-alanyl-D-glutamate:L-lysine gamma-ligase (ADP-forming) (EC 6.3.2.7), encoded by NWMN_0888. KEGG R02786.
- H(+) + ADP + phosphate + UDP-N-acetylmuramoyl-L-alanyl-D-glutamate(4-) <-> UDP-N-acetylmuramoyl-L-alaninate(3-) + ATP + D-glutamate in the intracellular. UDP-N-acetylmuramoyl-L-alanine:D-glutamate ligase(ADP-forming) (EC 6.3.2.9), encoded by NWMN_1093. KEGG R02783.
- H(+) + UDP-N-acetylmuramoyl-L-alaninate(3-) + ADP + phosphate <-> ATP + L-alanine zwitterion + UDP-N-acetyl-alpha-D-muramate in the intracellular. UDP-N-acetylmuramate:L-alanine ligase (ADP-forming) (EC 6.3.2.8), encoded by NWMN_1633. KEGG R03193.
- H(+) + NADH(2-) + UDP-N-acetyl-3-O-(1-carboxylatovinyl)-alpha-D-glucosamine <-> UDP-N-acetyl-alpha-D-muramate + NAD(+) in the intracellular. UDP-N-acetylmuramate:NADP+ oxidoreductase (EC 1.1.1.158), encoded by NWMN_0707. KEGG R03191.
- H(+) + UDP-N-acetyl-3-O-(1-carboxylatovinyl)-alpha-D-glucosamine + NADPH <-> NADP(+) + UDP-N-acetyl-alpha-D-muramate in the intracellular. UDP-N-acetylmuramate:NADP+ oxidoreductase (EC 1.1.1.158), encoded by NWMN_0707. KEGG R03192.
- H2O + Undecaprenyl diphosphate <-> H(+) + ditrans,octacis-undecaprenyl phosphate + phosphate in the intracellular. undecaprenyl-diphosphate phosphohydrolase (EC 3.6.1.27), encoded by NWMN_0652. KEGG R05627.
- undecaprenyldiphosphonato-N-acetylmuramoyl-L-alanyl-D-gamma-glutamyl-L-lysyl-D-alanyl-D-alanine + UMP(2-) <-> UDP-N-acetyl-alpha-D-muramoyl-L-alanyl-gamma-D-glutamyl-L-lysyl-D-alanyl-D-alanine + ditrans,octacis-undecaprenyl phosphate in the intracellular. UDPMurAc(oyl-L-Ala-D-gamma-Glu-L-Lys-D-Ala-D-Ala):undecaprenyl-phosphate phospho-N-acetylmuramoyl-pentapeptide-transferase (EC 2.7.8.13), encoded by NWMN_1092. KEGG R05629.
- UDP-N-acetylmuramoyl-L-alanyl-D-glutamyl-6-carboxy-L-lysyl-D-alanyl-D-alanine + ditrans,octacis-undecaprenyl phosphate <-> N-acetylmuramoyl-L-alanyl-D-glutamyl-meso-2,6-diaminopimelyl-D-alanyl-D-alanine-diphosphoundecaprenol + UMP(2-) in the intracellular. UDP-N-acetylmuramoyl-L-alanyl-gamma-D-glutamyl-meso-2,6-diaminopimeloyl-D-alanyl-D-alanine:undecaprenyl-phosphate phospho-N-acetylmuramoyl-pentapeptide-transferase (EC 2.7.8.13), encoded by NWMN_1092. KEGG R05630.
- H(+) + N-acetylmuramoyl-L-alanyl-D-glutamyl-meso-2,6-diaminopimelyl-D-alanyl-D-alanine-diphosphoundecaprenyl-N-acetylglucosamine + UDP <-> N-acetylmuramoyl-L-alanyl-D-glutamyl-meso-2,6-diaminopimelyl-D-alanyl-D-alanine-diphosphoundecaprenol + UDP-N-acetyl-alpha-D-glucosamine(2-) in the intracellular. UDP-N-acetyl-D-glucosamine:undecaprenyl-diphospho-N-acetylmuramoyl-L-alanyl-gamma-D-glutamyl-meso-2,6-diaminopimeloyl-D-alanyl-D-alanine 4-beta-N-acetylglucosaminlytransferase (EC 2.4.1.227), encoded by NWMN_1330. KEGG R05032, R06174.
- UDP-N-acetyl-alpha-D-glucosamine(2-) + phosphoenolpyruvate <-> UDP-N-acetyl-3-O-(1-carboxylatovinyl)-alpha-D-glucosamine + phosphate in the intracellular. Phosphoenolpyruvate:UDP-N-acetyl-D-glucosamine 1-carboxyvinyl-transferase (EC 2.5.1.7), encoded by NWMN_2004 or NWMN_2028. KEGG R00660.
- H(+) + undecaprenyldiphosphonato-N-acetyl-(N-acetylglucosaminyl)muramoyl-L-alanyl-gamma-D-glutamyl-L-lysyl-D-alanyl-D-alanine + UDP <-> undecaprenyldiphosphonato-N-acetylmuramoyl-L-alanyl-D-gamma-glutamyl-L-lysyl-D-alanyl-D-alanine + UDP-N-acetyl-alpha-D-glucosamine(2-) in the intracellular. UDP-N-acetyl-D-glucosamine:N-acetyl-alpha-D-muramyl(oyl-L-Ala-gamma-D-Glu-L-Lys-D-Ala-D-Ala)-diphosphoundecaprenol 4-beta-N-acetylglucosaminlytransferase (EC 2.4.1.227), encoded by NWMN_1330. KEGG R05662, R06173.
- undecaprenyldiphospho-N-acetyl-(N-acetylglucosaminyl)muramoyl-L-alanyl-D-isoglutaminyl-L-lysyl-D-alanyl-D-alanine + glycyl-tRNA(Gly) <-> undecaprenyldiphospho-N-acetyl-(N-acetylglucosaminyl)muramoyl-L-alanyl-D-isoglutaminyl-(glycyl)-L-lysyl-D-alanyl-D-alanine + tRNA(Gly) in the intracellular. glycyl-tRNA:undecaprenyl-diphospho-N-acetylmuramoyl-(N-acetylglucosamine)-L-alanyl-D-isoglutaminyl-L-lysyl-D-alanyl-D-alanine N6-glycyltransferase (EC 2.3.2.16), encoded by NWMN_2163. KEGG R08776.
- undecaprenyldiphospho-N-acetyl-(N-acetylglucosaminyl)muramoyl-L-alanyl-D-isoglutaminyl-(glycyl)-L-lysyl-D-alanyl-D-alanine + 2 glycyl-tRNA(Gly) <-> undecaprenyldiphospho-N-acetyl-(N-acetylglucosaminyl)muramoyl-L-alanyl-D-isoglutaminyl-(glycyl)3-L-lysyl-D-alanyl-D-alanine + 2 tRNA(Gly) in the intracellular. glycyl-tRNA:undecaprenyl-diphospho-N-acetylmuramoyl-(N-acetylglucosamine)-L-alanyl-D-isoglutaminyl-L-lysyl-(glycyl)-D-alanyl-D-alanine glycyltransferase (EC 2.3.2.17), encoded by NWMN_1286. KEGG R08777.
- undecaprenyldiphospho-N-acetyl-(N-acetylglucosaminyl)muramoyl-L-alanyl-D-isoglutaminyl-(glycyl)3-L-lysyl-D-alanyl-D-alanine + 2 glycyl-tRNA(Gly) <-> undecaprenyldiphospho-N-acetyl-(N-acetylglucosaminyl)muramoyl-L-alanyl-D-isoglutaminyl-(glycyl)5-L-lysyl-D-alanyl-D-alanine + 2 tRNA(Gly) in the intracellular. glycyl-tRNA:undecaprenyl-diphospho-N-acetylmuramoyl-(N-acetylglucosamine)-L-alanyl-D-isoglutaminyl-L-lysyl-(glycyl)3-D-alanyl-D-alanine glycyltransferase (EC 2.3.2.18), encoded by NWMN_1287. KEGG R08778.